One subsystem of Lactobacillus delbrueckii subsp. lactis strain CNRZ327 (Tjmoutinho/Lactobacillus), a genome-scale metabolic model of Lactobacillus delbrueckii subsp. lactis: 11 reactions and 10 genes.
The model file names no subsystems; reactions are grouped by the subsystem or pathway that their identifiers have in BiGG, VMH, KEGG or MetaCyc, so a group may be only a fragment of its pathway.

1. ATP:D-ribose 5-phosphotransferase, EC 2.7.1.15
   ATP + D-Ribose <=> ADP + H+ + ribose-5-phosphate  (cytosol)
   Genes: 29397_._12_._peg_._650

2. ATP:D-ribose-5-phosphate diphosphotransferase, EC 2.7.6.1
   ATP + ribose-5-phosphate <=> AMP + H+ + PRPP  (cytosol)
   Genes: 29397_._12_._peg_._262 or 29397_._12_._peg_._447

3. D-Ribose 1,5-phosphomutase, EC 5.4.2.2, 5.4.2.7
   Ribose 1-phosphate <=> ribose-5-phosphate  (cytosol)
   Genes: 29397_._12_._peg_._277

4. ATP:(R)-glycerate 2-phosphotransferase, EC 2.7.1.-, 2.7.1.165, 2.7.1.31
   ATP + Glycerate <=> ADP + H+ + 2-Phospho-D-glycerate  (cytosol)
   Genes: 29397_._12_._peg_._47

5. Deoxyribokinase, EC 2.7.1.15
   ADP + H+ + deoxyribose-5-phosphate <=> ATP + Thyminose  (cytosol)
   Genes: 29397_._12_._peg_._650

6. beta-D-Glucose-6-phosphate:NADP+ 1-oxoreductase, EC 1.1.1.49
   NADP + beta-D-Glucose 6-phosphate <=> NADPH + H+ + 6-phospho-D-glucono-1-5-lactone  (cytosol)
   Genes: 29397_._12_._peg_._1628

7. 6-Phospho-D-glucono-1,5-lactone lactonohydrolase, EC 3.1.1.31
   H2O + 6-phospho-D-glucono-1-5-lactone => H+ + 6-Phospho-D-gluconate  (cytosol)
   Genes: 29397_._12_._peg_._714

8. 6-Phospho-D-gluconate:NADP+ 2-oxidoreductase (decarboxylating), EC 1.1.1.351, 1.1.1.44
   NADP + 6-Phospho-D-gluconate => NADPH + CO2 + D-Ribulose5-phosphate  (cytosol)
   Genes: 29397_._12_._peg_._1

9. D-Ribulose-5-phosphate 3-epimerase, EC 5.1.3.1
   D-Ribulose5-phosphate <=> D-Xylulose5-phosphate  (cytosol)
   Genes: 29397_._12_._peg_._651

10. D-Xylulose 5-phosphate D-glyceraldehyde-3-phosphate-lyase (adding phosphate; acetyl-phosphate-forming), EC 4.1.2.22, 4.1.2.9
   Phosphate + D-Xylulose5-phosphate => H2O + Glyceraldehyde3-phosphate + Acetylphosphate  (cytosol)
   Genes: 29397_._12_._peg_._663

11. D-ribose-5-phosphate aldose-ketose-isomerase, EC 5.3.1.6
   D-Ribulose5-phosphate => ribose-5-phosphate  (cytosol)

Subsystem: Pentose phosphate pathway